Pentose phosphate pathway in Lacticaseibacillus rhamnosus R0011
Subsystem of Lactobacillus rhamnosus R0011 (Tjmoutinho/Lactobacillus), a genome-scale metabolic model of Lacticaseibacillus rhamnosus R0011. It holds 18 reactions and 26 genes.
The model file names no subsystems; reactions are grouped by the subsystem or pathway that their identifiers have in BiGG, VMH, KEGG or MetaCyc, so a group may be only a fragment of its pathway.

1. beta-D-Glucose:NAD+ 1-oxoreductase (rxn01108_c), EC 1.1.1.118, 1.1.1.47
   NAD + beta-D-Glucose <-> NADH + H+ + Gluconolactone  (cytosol)
   Genes: 880592_._5_._peg_._2689 or 880592_._5_._peg_._2689

2. beta-D-Glucose:NADP+ 1-oxoreductase (rxn01109_c), EC 1.1.1.119, 1.1.1.47
   NADP + beta-D-Glucose <-> NADPH + H+ + Gluconolactone  (cytosol)
   Genes: 880592_._5_._peg_._2689 or 880592_._5_._peg_._2689

3. ATP:D-ribose 5-phosphotransferase (rxn00772_c), EC 2.7.1.15
   ATP + D-Ribose <-> ADP + H+ + ribose-5-phosphate  (cytosol)
   Genes: 880592_._5_._peg_._1744

4. ATP:D-ribose-5-phosphate diphosphotransferase (rxn00770_c), EC 2.7.6.1
   ATP + ribose-5-phosphate <-> AMP + H+ + PRPP  (cytosol)
   Genes: 880592_._5_._peg_._1031 or 880592_._5_._peg_._1349

5. D-Ribose 1,5-phosphomutase (rxn00778_c), EC 5.4.2.2, 5.4.2.7
   Ribose 1-phosphate <-> ribose-5-phosphate  (cytosol)
   Genes: (880592_._5_._peg_._1679 or 880592_._5_._peg_._2212) or 880592_._5_._peg_._111

6. ATP:2-dehydro-3-deoxy-D-gluconate 6-phosphotransferase (rxn01123_c), EC 2.7.1.178, 2.7.1.45
   ATP + 2-keto-3-deoxygluconate <-> ADP + H+ + 2-Keto-3-deoxy-6-phosphogluconate  (cytosol)
   Genes: 880592_._5_._peg_._1735 or 880592_._5_._peg_._2006

7. 2-dehydro-3-deoxy-D-gluconate-6-phosphate D-glyceraldehyde-3-phosphate-lyase (rxn03884_c), EC 4.1.2.-, 4.1.2.14
   2-Keto-3-deoxy-6-phosphogluconate <-> Pyruvate + Glyceraldehyde3-phosphate  (cytosol)
   Genes: (880592_._5_._peg_._1166 or 880592_._5_._peg_._1167 or 880592_._5_._peg_._1430 or 880592_._5_._peg_._1438) and (880592_._5_._peg_._1166 or 880592_._5_._peg_._1430)

8. sedoheptulose-7-phosphate:D-glyceraldehyde-3-phosphate glyceronetransferase (rxn01333_c), EC 2.2.1.2
   Glyceraldehyde3-phosphate + Sedoheptulose7-phosphate <-> D-fructose-6-phosphate + D-Erythrose4-phosphate  (cytosol)
   Genes: 880592_._5_._peg_._1192

9. 2-deoxy-D-ribose-5-phosphate acetaldehyde-lyase (D-glyceraldehyde-3-phosphate-forming) (rxn00784_c), EC 4.1.2.4
   deoxyribose-5-phosphate <-> Acetaldehyde + Glyceraldehyde3-phosphate  (cytosol)
   Genes: 880592_._5_._peg_._1392 or 880592_._5_._peg_._1678

10. ATP:(R)-glycerate 2-phosphotransferase (rxn08647_c), EC 2.7.1.-, 2.7.1.165, 2.7.1.31
   ATP + Glycerate <-> ADP + H+ + 2-Phospho-D-glycerate  (cytosol)
   Genes: 880592_._5_._peg_._1925

11. 2-Deoxy-D-ribose 1-phosphate 1,5-phosphomutase (rxn01986_c), EC 5.4.2.7
   deoxyribose-1-phosphate <-> deoxyribose-5-phosphate  (cytosol)
   Genes: 880592_._5_._peg_._1679 or 880592_._5_._peg_._2212

12. Deoxyribokinase (rxn01987_c), EC 2.7.1.15
   ADP + H+ + deoxyribose-5-phosphate <-> ATP + Thyminose  (cytosol)
   Genes: 880592_._5_._peg_._1744

13. ATP:D-Gluconate 6-phosphotransferase (rxn01275_c), EC 2.7.1.12
   ATP + GLCN <-> ADP + H+ + 6-Phospho-D-gluconate  (cytosol)
   Genes: 880592_._5_._peg_._1644 or 880592_._5_._peg_._1644

14. 6-Phospho-D-gluconate:NADP+ 2-oxidoreductase (decarboxylating) (rxn01115_c), EC 1.1.1.351, 1.1.1.44
   NADP + 6-Phospho-D-gluconate -> NADPH + CO2 + D-Ribulose5-phosphate  (cytosol)
   Genes: 880592_._5_._peg_._1642 or 880592_._5_._peg_._817

15. D-Ribulose-5-phosphate 3-epimerase (rxn01116_c), EC 5.1.3.1
   D-Ribulose5-phosphate <-> D-Xylulose5-phosphate  (cytosol)
   Genes: 880592_._5_._peg_._757 or (880592_._5_._peg_._1475 or 880592_._5_._peg_._2531)

16. D-Xylulose 5-phosphate D-glyceraldehyde-3-phosphate-lyase (adding phosphate; acetyl-phosphate-forming) (rxn01187_c), EC 4.1.2.22, 4.1.2.9
   Phosphate + D-Xylulose5-phosphate -> H2O + Glyceraldehyde3-phosphate + Acetylphosphate  (cytosol)
   Genes: 880592_._5_._peg_._1571

17. beta-D-Glucose-6-phosphate:NADP+ 1-oxoreductase (rxn01975_c), EC 1.1.1.49
   NADP + beta-D-Glucose 6-phosphate <-> NADPH + H+ + 6-phospho-D-glucono-1-5-lactone  (cytosol)
   Genes: 880592_._5_._peg_._2084

18. 6-Phospho-D-glucono-1,5-lactone lactonohydrolase (rxn01476_c), EC 3.1.1.31
   H2O + 6-phospho-D-glucono-1-5-lactone -> H+ + 6-Phospho-D-gluconate  (cytosol)
   Genes: 880592_._5_._peg_._31